Terpenoid backbone biosynthesis - Porphyrobacter sp. HT-58-2
KEGG pathway phz00900
Organism: Porphyrobacter sp. HT-58-2 (Prokaryotes > Bacteria > Alphaproteobacteria > Porphyrobacter)
Projected from a reference pathway through KEGG orthologs, so not all of it need apply to this organism.
Class: Metabolism > Metabolism of terpenoids and polyketides

## C5 isoprenoid biosynthesis, non-mevalonate pathway (module M00096, partly present)
Step 1: D-Glyceraldehyde 3-phosphate + Pyruvate <=> 1-Deoxy-D-xylulose 5-phosphate. Pyruvate + D-Glyceraldehyde 3-phosphate <=> 1-Deoxy-D-xylulose 5-phosphate + CO2 (R05636, EC 2.2.1.7). Catalysed by 1-deoxy-D-xylulose-5-phosphate synthase: CHX26_02780.
Step 2: 1-Deoxy-D-xylulose 5-phosphate => 2-C-Methyl-D-erythritol 4-phosphate. 2-C-Methyl-D-erythritol 4-phosphate + NADP+ <=> 1-Deoxy-D-xylulose 5-phosphate + NADPH + H+ (R05688, EC 1.1.1.267). Catalysed by 1-deoxy-D-xylulose-5-phosphate reductoisomerase: CHX26_08500.
Step 3: 2-C-Methyl-D-erythritol 4-phosphate => 4-(Cytidine 5'-diphospho)-2-C-methyl-D-erythritol. 2-C-Methyl-D-erythritol 4-phosphate + CTP <=> 4-(Cytidine 5'-diphospho)-2-C-methyl-D-erythritol + Diphosphate (R05633, EC 2.7.7.60). Catalysed by 2-C-methyl-D-erythritol 4-phosphate cytidylyltransferase / 2-C-methyl-D-erythritol 2,4-cyclodiphosphate synthase: CHX26_11135.
Step 4: 4-(Cytidine 5'-diphospho)-2-C-methyl-D-erythritol => 2-Phospho-4-(cytidine 5'-diphospho)-2-C-methyl-D-erythritol. 4-(Cytidine 5'-diphospho)-2-C-methyl-D-erythritol + ATP <=> 2-Phospho-4-(cytidine 5'-diphospho)-2-C-methyl-D-erythritol + ADP (R05634, EC 2.7.1.148). Catalysed by 4-diphosphocytidyl-2-C-methyl-D-erythritol kinase: CHX26_11650.
Step 5: 2-Phospho-4-(cytidine 5'-diphospho)-2-C-methyl-D-erythritol => 2-C-Methyl-D-erythritol 2,4-cyclodiphosphate. 2-Phospho-4-(cytidine 5'-diphospho)-2-C-methyl-D-erythritol <=> 2-C-Methyl-D-erythritol 2,4-cyclodiphosphate + CMP (R05637, EC 4.6.1.12). Catalysed by 2-C-methyl-D-erythritol 4-phosphate cytidylyltransferase / 2-C-methyl-D-erythritol 2,4-cyclodiphosphate synthase: CHX26_11135.
Step 6: 2-C-Methyl-D-erythritol 2,4-cyclodiphosphate => 1-Hydroxy-2-methyl-2-butenyl 4-diphosphate. 2-C-Methyl-D-erythritol 2,4-cyclodiphosphate + 2 Reduced ferredoxin <=> 1-Hydroxy-2-methyl-2-butenyl 4-diphosphate + H2O + 2 Oxidized ferredoxin (R08689, EC 1.17.7.1). Catalysed by (E)-4-hydroxy-3-methylbut-2-enyl-diphosphate synthase: CHX26_04575. Alternatively: 1-Hydroxy-2-methyl-2-butenyl 4-diphosphate + H2O + Oxidized flavodoxin <=> 2-C-Methyl-D-erythritol 2,4-cyclodiphosphate + Reduced flavodoxin (R10859, EC 1.17.7.3). Catalysed by (E)-4-hydroxy-3-methylbut-2-enyl-diphosphate synthase: CHX26_04575.
Step 7: 1-Hydroxy-2-methyl-2-butenyl 4-diphosphate => Isopentenyl diphosphate. 1-Hydroxy-2-methyl-2-butenyl 4-diphosphate + 2 Reduced ferredoxin + 2 H+ <=> Isopentenyl diphosphate + 2 Oxidized ferredoxin + H2O (R05884, EC 1.17.7.4). Catalysed by 4-hydroxy-3-methylbut-2-en-1-yl diphosphate reductase: CHX26_06800.
Step 8: Isopentenyl diphosphate <=> Dimethylallyl diphosphate. Reaction R01123. No gene is listed for this step.

## C10-C20 isoprenoid biosynthesis, bacteria (module M00364, partly present)
Step 1: Dimethylallyl diphosphate + Isopentenyl diphosphate => Geranyl diphosphate. Dimethylallyl diphosphate + Isopentenyl diphosphate <=> Diphosphate + Geranyl diphosphate (R01658, EC 2.5.1.1). Catalysed by farnesyl diphosphate synthase: CHX26_10515.
Step 2: Geranyl diphosphate + Isopentenyl diphosphate => trans,trans-Farnesyl diphosphate. Geranyl diphosphate + Isopentenyl diphosphate <=> Diphosphate + trans,trans-Farnesyl diphosphate (R02003, EC 2.5.1.10). Catalysed by farnesyl diphosphate synthase: CHX26_10515.
Step 3: trans,trans-Farnesyl diphosphate + Isopentenyl diphosphate => Geranylgeranyl diphosphate. Reaction R02061. No gene is listed for this step.

## Further reactions
Acetyl-CoA <=> Acetoacetyl-CoA. 2 Acetyl-CoA <=> CoA + Acetoacetyl-CoA (R00238, EC 2.3.1.16, 2.3.1.9). Catalysed by acetyl-CoA C-acetyltransferase: CHX26_03245, CHX26_04380, CHX26_04385, CHX26_11465, CHX26_09765.
1-Hydroxy-2-methyl-2-butenyl 4-diphosphate => Dimethylallyl diphosphate. Dimethylallyl diphosphate + 2 Oxidized ferredoxin + H2O <=> 1-Hydroxy-2-methyl-2-butenyl 4-diphosphate + 2 Reduced ferredoxin + 2 H+ (R08210, EC 1.17.7.4). Catalysed by 4-hydroxy-3-methylbut-2-en-1-yl diphosphate reductase: CHX26_06800.
trans,trans-Farnesyl diphosphate => di-trans,poly-cis-Undecaprenyl diphosphate. trans,trans-Farnesyl diphosphate + 8 Isopentenyl diphosphate <=> di-trans,poly-cis-Undecaprenyl diphosphate + 8 Diphosphate (R06447, EC 2.5.1.31). Catalysed by undecaprenyl diphosphate synthase: uppS (CHX26_08490).
trans,trans-Farnesyl diphosphate => all-trans-Octaprenyl diphosphate. trans,trans-Farnesyl diphosphate + 5 Isopentenyl diphosphate <=> all-trans-Octaprenyl diphosphate + 5 Diphosphate (R09248, EC 2.5.1.90). Catalysed by octaprenyl-diphosphate synthase: CHX26_08320.
Geranylgeranyl diphosphate => Phytyl diphosphate. Geranylgeranyl diphosphate + 3 H+ + 3 NADPH <=> Phytyl diphosphate + 3 NADP+ (R02063, EC 1.3.1.83). Catalysed by geranylgeranyl diphosphate/geranylgeranyl-bacteriochlorophyllide a reductase: CHX26_14545.
